# Cardiolipin Biosynthesis CL(10:0/a-13:0/20:0/i-21:0) (SMP0179308, PW181000)

Organism: Homo sapiens
Category: Metabolic

## Description
Cardiolipin (CL) is an important component of the inner mitochondrial membrane where it constitutes about 20% of the total lipid composition. It is essential for the optimal function of numerous enzymes that are involved in mitochondrial energy metabolism (Wikipedia). Cardiolipin biosynthesis occurs mainly in the mitochondria, but there also exists an alternative synthesis route for CDP-diacylglycerol that takes place in the endoplasmic reticulum. This second route may supplement this pathway. All membrane-localized enzymes are coloured dark green in the image. First, dihydroxyacetone phosphate (or glycerone phosphate) from glycolysis is used by the cytosolic enzyme glycerol-3-phosphate dehydrogenase [NAD(+)] to synthesize sn-glycerol 3-phosphate. Second, the mitochondrial outer membrane enzyme glycerol-3-phosphate acyltransferase esterifies an acyl-group to the sn-1 position of sn-glycerol 3-phosphate to form 1-acyl-sn-glycerol 3-phosphate (lysophosphatidic acid or LPA). Third, the enzyme 1-acyl-sn-glycerol-3-phosphate acyltransferase converts LPA into phosphatidic acid (PA or 1,2-diacyl-sn-glycerol 3-phosphate) by esterifying an acyl-group to the sn-2 position of the glycerol backbone. PA is then transferred to the inner mitochondrial membrane to continue cardiolipin synthesis. Fourth, magnesium-dependent phosphatidate cytidylyltransferase catalyzes the conversion of PA into CDP-diacylglycerol. Fifth, CDP-diacylglycerol--glycerol-3-phosphate 3-phosphatidyltransferase synthesizes phosphatidylglycerophosphate (PGP). Sixth, phosphatidylglycerophosphatase and protein-tyrosine phosphatase dephosphorylates PGP to form phosphatidylglycerol (PG). Last, cardiolipin synthase catalyzes the synthesis of cardiolipin by transferring a phosphatidyl group from a second CDP-diacylglycerol to PG. It requires a divalent metal cation cofactor.

## References
PMID 16678169, PMID 21173190, PMID 22409430, PMID 18238778, PMID 16460752, PMID 24549054, PMID 7772607, PMID 14702039, PMID 17974005